279808.8 (emmamglass/PATHGENN): Peptidoglycan biosynthesis
Organism: Staphylococcus haemolyticus JCSC1435
9 reactions and 12 genes.
The model file names no subsystems; reactions are grouped by the subsystem or pathway that their identifiers have in BiGG, VMH, KEGG or MetaCyc, so a group may be only a fragment of its pathway.
The model names genes by KEGG entries, such as sha:SH1489. These are probably homologs, not this organism's own genes.

1. Undecaprenyl-diphosphate phosphohydrolase (rxn03901_c), EC 3.6.1.27
   Bactoprenyl diphosphate + H2O → Phosphate + 2 H+ + Undecaprenylphosphate  (cytosol)
   Genes: sha:SH1489 or pce:PECL_1186 or sha:SH2210

2. Udpmurac(Oyl-L-Ala-D-Gamma-Glu-L-Lys-D-Ala-D-Ala):Undecaprenyl-Phosphate Phospho-N-Acetylmuramoyl-Pentapeptide-Transferase (rxn03903_c), EC 2.7.8.13
   Undecaprenylphosphate + UDPMurAc(oyl-L-Ala-D-gamma-Glu-L-Lys-D-Ala-D-Ala) ⇌ MurAc(oyl-L-Ala-D-gamma-Glu-L-Lys-D-Ala-D-Ala)-diphospho- undecaprenol + UMP  (cytosol)
   Genes: sha:SH1733

3. Udp-N-Acetylmuramoyl-L-Alanyl-Gamma-D-Glutamyl-Meso-2,6-Diaminopimeloyl-D-Alanyl-D-Alanine:Undecaprenyl-Phosphate Phospho-N-Acetylmuramoyl-Pentapeptide-Transferase (rxn03904_c), EC 2.7.8.13
   UDP-N-acetylmuramoyl-L-alanyl-D-glutamyl-6-carboxy-L-lysyl-D-alanyl- D-alanine + Undecaprenylphosphate ⇌ Undecaprenyl-diphospho-N-acetylmuramoyl-L-alanyl-D-glutamyl-meso-2-6-diaminopimeloyl-D-alanyl-D-alanine + UMP  (cytosol)
   Genes: sha:SH1733

4. Udp-N-Acetyl-D-Glucosamine:Undecaprenyl-Diphospho-N-Acetylmuramoyl-L-Alanyl-Gamma-D-Glutamyl-Meso-2,6-Diaminopimeloyl-D-Alanyl-D-Alanine 4-Beta-N-Acetylglucosaminlytransferase (rxn03408_c), EC 2.4.1.227
   Undecaprenyl-diphospho-N-acetylmuramoyl-L-alanyl-D-glutamyl-meso-2-6-diaminopimeloyl-D-alanyl-D-alanine + UDP-N-acetylglucosamine ⇌ Undecaprenyl-diphospho-N-acetylmuramoyl--N-acetylglucosamine-L-ala-D-glu-meso-2-6-diaminopimeloyl-D-ala-D-ala + UDP  (cytosol)
   Genes: sha:SH1488

5. Udp-N-Acetyl-D-Glucosamine:N-Acetyl-Alpha-D-Muramyl(Oyl-L-Ala-Gamma-D-Glu-L-Lys-D-Ala-D-Ala)-Diphosphoundecaprenol 4-Beta-N-Acetylglucosaminlytransferase (rxn03933_c), EC 2.4.1.227
   UDP-N-acetylglucosamine + MurAc(oyl-L-Ala-D-gamma-Glu-L-Lys-D-Ala-D-Ala)-diphospho- undecaprenol ⇌ Undecaprenyl-diphospho-N-acetylmuramoyl-(N-acetylglucosamine)-L-alanyl-gamma-D-glutamyl-L-lysyl-D-alanyl-D-alanine + UDP  (cytosol)
   Genes: sha:SH1488

6. Udp-N-Acetylmuramoyl-L-Alanyl-D-Glutamate:L-Lysine Gamma-Ligase (Adp-Forming) (rxn02009_c), EC 6.3.2.7
   ATP + L-Lysine + UDP-N-acetylmuramoyl-L-alanyl-D-glutamate → UDP-N-acetylmuramoyl-L-alanyl-D-glutamyl-L-lysine + ADP + Phosphate + H+  (cytosol)
   Genes: sha:SH1941

7. Udp-N-Acetylmuramoyl-L-Alanyl-D-Glutamyl-L-Lysine:Alanyl-D-Alanine Ligase (Adp-Forming) (rxn03140_c), EC 6.3.2.10
   UDP-N-acetylmuramoyl-L-alanyl-D-glutamyl-L-lysine + ATP + Ala-Ala ⇌ UDP-N-acetylmuramoyl-L-alanyl-D-glutamyl-L-lysyl-D-alanyl-D-alanine + ADP + Phosphate + H+  (cytosol)
   Genes: dsf:UWK_01734 or slac:SKTS_14590 or sha:SH0955 or hmo:HM1_1592 or sha:SH2424 or halk:CUU95_12670

8. UDP-N-acetylmuramoyl-L-alanyl-D-glutamate:L-lysine ligase (rxn02010_c), EC 6.3.2.7
   ATP + L-Lysine + UDP-N-acetylmuramoyl-L-alanyl-D-glutamate → UDP-N-acetylmuramoyl-L-alanyl-gamma-D-glutamyl-L-lysine + ADP + Phosphate + H+  (cytosol)

9. UDP-N-acetylmuramoyl-L-alanyl-D-glutamyl-L-lysine:alanyl-D-alanine (rxn03141_c), EC 6.3.2.10
   UDP-N-acetylmuramoyl-L-alanyl-gamma-D-glutamyl-L-lysine + ATP + Ala-Ala → UDPMurAc(oyl-L-Ala-D-gamma-Glu-L-Lys-D-Ala-D-Ala) + ADP + Phosphate + H+  (cytosol)